poly(ribitol phosphate) wall teichoic acid biosynthesis I (B. subtilis) in an organism or community that the file does not name
Subsystem of Coproplasma_avistercoris_corn_gapFilled_adapted (ParkinsonLab/Chicken_microbiome), a genome-scale metabolic model of an organism or community that the file does not name. It holds 4 reactions and 20 genes.

1. ATP phosphohydrolase (protein-secreting), EC 7.6.2.2, 3.6.3.44
   H2O + ATP → H+ + ADP + Phosphate  (cytosol)
   Genes: (k141_172_1457_2857 or k141_716_3761_5248) and k141_177_1762_3381 and (k141_177_6_1430 or k141_202_537_1667 or k141_256_3002_1422 or k141_273_8551_6809 or k141_273_10283_8508 or k141_273_6746_5175 or k141_571_4805_6595 or k141_571_3313_4800 or k141_624_7_1725 or k141_715_12418_10640 or k141_715_10650_8803 or k141_742_20901_21617) and (k141_374_1536_781 or k141_397_3778_4881 or k141_736_1417_323) and k141_716_6336_7718 and k141_716_5435_6322

2. Teichoic acid (unsubstituted) export, EC 7.5.2.4, 3.6.3.40
   Prenol-45n teichoic acid + Peptidoglycan polymer (n-1 subunits) ⇌ H+ + Undecaprenylphosphate + glycerol teichoic acid (n=45), linked, unsubstituted  (cytosol)
   Genes: k141_742_20901_21617

3. Teichoic acid (glucose substituted) export, EC 7.5.2.4, 3.6.3.40
   Peptidoglycan polymer (n-1 subunits) + Prenol-45n teichoic acid-glucose substituted ⇌ H+ + Undecaprenylphosphate + glycerol teichoic acid (n=45), linked, glucose substituted  (cytosol)
   Genes: k141_742_20901_21617

4. Teichoic acid (D-alanine substituted) export, EC 7.5.2.4, 3.6.3.40
   Peptidoglycan polymer (n-1 subunits) + Prenol-45n teichoic acid-alanine substituted ⇌ H+ + Undecaprenylphosphate + glycerol teichoic acid (n=45), linked, D-ala substituted  (cytosol)
   Genes: k141_742_20901_21617